AGORA2 Enterococcus faecalis T5: Methionine and cysteine metabolism
Organism: Enterococcus faecalis T5
12 reactions and 15 genes.

1. S-adenosylhomocysteine nucleosidase reversible (AHCYSNS_r), EC 3.2.2.9
   S-Adenosyl-L-homocysteine + H2O <-> Adenine + S-Ribosyl-L-homocysteine  (cytosol)
   Genes: WMS_RS15230 and WMS_RS15230

2. S-ribosylhomocysteine cleavage enzyme (RHCCE), EC 4.4.1.21
   S-Ribosyl-L-homocysteine -> 4,5-dihydroxy-2,3-pentanedione + L-homocysteine  (cytosol)
   Genes: WMS_RS09485

3. Cystathionine Beta-Synthase (CYSTS), EC 4.2.1.22
   L-homocysteine + L-serine -> L-cystathionine + H2O  (cytosol)
   Genes: 1169293.3.1565_5.peg or 1169293.3.455_8.peg

4. Cystathionine G-Lyase (CYSTGL), EC 4.4.1.1
   L-cystathionine + H2O -> 2-Oxobutanoate + L-cysteine + Ammonium  (cytosol)
   Genes: WMS_RS05510

5. Cysteine Desulfhydrase (CYSDS), EC 4.4.1.1
   L-cysteine + H2O -> Hydrogen sulfide + Ammonium + Pyruvate  (cytosol)
   Genes: WMS_RS05510 or (WMS_RS04010 or WMS_RS15920)

6. cysteine synthase (CYSS), EC 2.5.1.47
   O-Acetyl-L-serine + Hydrogen sulfide -> Acetate + L-cysteine + H+  (cytosol)
   Genes: 1169293.3.1565_5.peg or 1169293.3.455_8.peg

7. cysteine synthase (Thiosulfate) (CYSS3r), EC 2.5.1.47
   O-Acetyl-L-serine + Reduced thioredoxin + thiosulfate(2-) <-> Acetate + L-cysteine + H+ + Sulfite + Oxidized thioredoxin  (cytosol)
   Genes: cysK [WMS_RS11120]

8. L-methionine-S-oxide reductase, reversible (METSOXR1r), EC 1.8.4.13, 1.8.4.14
   L-Methionine Sulfoxide + Reduced thioredoxin <-> H2O + L-methionine + Oxidized thioredoxin  (cytosol)
   Genes: msrA [WMS_RS11575]

9. Methionine Adenosyltransferase (METAT), EC 2.5.1.6
   ATP + H2O + L-methionine -> S-Adenosyl-L-methionine + phosphate + Diphosphate  (cytosol)
   Genes: metK [WMS_RS07230]

10. cystathionine b-lyase (CYSTL), EC 4.4.1.8
   L-cystathionine + H2O -> L-homocysteine + Ammonium + Pyruvate  (cytosol)
   Genes: 1169293.3.2505_18.peg

11. Serine acetyltransferase (EC 2.3.1.30) (SERATi)
   Acetyl-CoA + L-serine -> O-Acetyl-L-serine + CoA  (cytosol)
   Genes: 1169293.3.1194_3.peg or 1169293.3.272_1.peg

12. L-Serine Ammonia-Lyase Ec:4.3.1.17 (r0060)
   L-serine -> Ammonium + Pyruvate  (cytosol)
   Genes: (sdaAB [WMS_RS15340] or sdaAB [WMS_RS04735]) and (sdaAA [WMS_RS04740] or sdaAA [WMS_RS15345])

Genes: WMS_RS15230, WMS_RS05510, WMS_RS04010, WMS_RS15920, 1169293.3.1565_5.peg, 1169293.3.455_8.peg, cysK, 1169293.3.2505_18.peg, metK, msrA, WMS_RS09485, 1169293.3.1194_3.peg, 1169293.3.272_1.peg, sdaAB, sdaAA